One subsystem of AGORA 1.03 Oceanobacillus picturae strain S1, a genome-scale metabolic model of Oceanobacillus picturae strain S1: 10 reactions and 19 genes.

1. (R)-3-Hydroxybutanoate:NAD+ oxidoreductase, EC 1.1.1.30
   (R)-3-hydroxybutyrate + Nicotinamide adenine dinucleotide ⇌ acetoacetate + proton + Nicotinamide adenine dinucleotide - reduced  (cytosol)
   Genes: g.242144.CDS.2270 or g.242144.CDS.1692

2. R R butanediol dehydrogenase, EC 1.1.1.4
   R R 2 3 Butanediol + Nicotinamide adenine dinucleotide ⇌ (R)-Acetoin + proton + Nicotinamide adenine dinucleotide - reduced  (cytosol)
   Genes: g.242144.CDS.2780

3. acetoin dehydrogenase complex
   (R)-Acetoin + Coenzyme A + Nicotinamide adenine dinucleotide ⇌ acetaldehyde + Acetyl-CoA + proton + Nicotinamide adenine dinucleotide - reduced  (cytosol)
   Genes: g.242144.CDS.1803 and g.242144.CDS.1638 and g.242144.CDS.1506 and g.242144.CDS.1410

4. Butyrate kinase, reversible, EC 2.7.2.7
   ATP + butyrate ⇌ ADP + Butanoyl phosphate  (cytosol)
   Genes: g.242144.CDS.525

5. Phosphate butyryltransferase (EC 2.3.1.19)
   Butanoyl-CoA + hydrogenphosphate ⇌ Butanoyl phosphate + Coenzyme A  (cytosol)
   Genes: g.242144.CDS.939

6. Hydroxymethylglutaryl-CoA lyase, EC 4.1.3.4
   Hydroxymethylglutaryl-CoA → acetoacetate + Acetyl-CoA  (cytosol)
   Genes: g.242144.CDS.990

7. acetoacetyl-CoA reductase reversible
   Acetoacetyl-CoA + proton + Nicotinamide adenine dinucleotide phosphate - reduced → (S)-3-hydroxybutanoyl-CoA(4-) + Nicotinamide adenine dinucleotide phosphate  (cytosol)
   Genes: (g.242144.CDS.3608 or g.242144.CDS.1255 or g.242144.CDS.1453) or (g.242144.CDS.1255 or g.242144.CDS.1453 or g.242144.CDS.3608)

8. (S,S)-Butane-2,3-diol:NAD+ oxidoreductase
   (S,S)-2,3-Butanediol + Nicotinamide adenine dinucleotide ⇌ (S)-Acetoin + proton + Nicotinamide adenine dinucleotide - reduced  (cytosol)
   Genes: g.242144.CDS.2780 or g.242144.CDS.2222

9. acyl-CoA dehydrogenase (butanoyl-CoA), EC 1.3.1.44, 1.3.1.9, 1.3.99.2
   crotonoyl-CoA(4-) + proton + Nicotinamide adenine dinucleotide - reduced ⇌ Butanoyl-CoA + Nicotinamide adenine dinucleotide  (cytosol)
   Genes: g.242144.CDS.1107 or g.242144.CDS.3182 or g.242144.CDS.1668 or g.242144.CDS.3089

10. acyl-CoA dehydrogenase (butanoyl-CoA)
   Butanoyl-CoA + Flavin adenine dinucleotide oxidized → crotonoyl-CoA(4-) + Flavin adenine dinucleotide reduced  (cytosol)
   Genes: g.242144.CDS.146

Subsystem: Butanoate metabolism